Phenazine biosynthesis - Aminobacter sp. NyZ550
KEGG pathway amio00405
Organism: Aminobacter sp. NyZ550 (Prokaryotes > Bacteria > Alphaproteobacteria > Aminobacter)
Genes are placed on KEGG's reference pathway by orthology. The organism may not use every step.
Only part of this genome's gene assignments is listed here.
Class: Metabolism > Biosynthesis of other secondary metabolites

[Reactions]
2-Heptyl-4(1H)-quinolone => 2-Heptyl-3-hydroxy-quinolone. 2-Heptyl-4(1H)-quinolone + NADH + H+ + Oxygen <=> 2-Heptyl-3-hydroxy-quinolone + NAD+ + H2O (R10467, EC 1.14.13.182). Catalysed by 2-heptyl-3-hydroxy-4(1H)-quinolone synthase: N7E70_019655.
